Porphyrin metabolism - Alteromonas sp. 4B03
KEGG pathway alts00860
Organism: Alteromonas sp. 4B03 (Prokaryotes > Bacteria > other Gammaproteobacteria > Alteromonas)
Projected from a reference pathway through KEGG orthologs, so not all of it need apply to this organism.
Only part of this genome's gene assignments is listed here.
Class: Metabolism > Metabolism of cofactors and vitamins

Porphyrins are a group of chemical compounds with the backbone ring structure consisting of four linked pyrrole units. Metal complexes of porphyrins, as well as those of corrinoids with the one-carbon shorter ring structure, play important biological roles. They include iron-containing heme, magnesium-containing chlorophyll, nickel-containing coenzyme F430 and cobalt-containing cobamide (such as vitamin B12 coenzyme) as shown in this map.

## Reactions
- L-Glutamate => L-Glutamyl-tRNA(Glu). tRNA(Glu) + L-Glutamate + ATP <=> L-Glutamyl-tRNA(Glu) + Diphosphate + AMP (R05578, EC 6.1.1.17). Catalysed by glutamyl-tRNA synthetase: gltX (VYL94_06545).
- L-Glutamyl-tRNA(Glu) => (S)-4-Amino-5-oxopentanoate. L-Glutamyl-tRNA(Glu) + NADPH + H+ <=> (S)-4-Amino-5-oxopentanoate + tRNA(Glu) + NADP+ (R04109, EC 1.2.1.70). Catalysed by glutamyl-tRNA reductase: hemA (VYL94_07125).
- Uroporphyrinogen III => Coproporphyrinogen III. Uroporphyrinogen III <=> Coproporphyrinogen III + 4 CO2 (R03197, EC 4.1.1.37). Catalysed by uroporphyrinogen decarboxylase: hemE (VYL94_18675).
- Uroporphyrinogen I => Coproporphyrinogen I. Uroporphyrinogen I <=> Coproporphyrinogen I + 4 CO2 (R04972, EC 4.1.1.37). Catalysed by uroporphyrinogen decarboxylase: hemE.
